KBase model GCF_000092645.1: Citrate cycle (TCA cycle)
Organism: Thermobispora bispora DSM 43833
10 reactions and 10 genes.
The model file names no subsystems; reactions are grouped by the subsystem or pathway that their identifiers have in BiGG, VMH, KEGG or MetaCyc, so a group may be only a fragment of its pathway.

1. (S)-malate:NAD+ oxidoreductase (rxn00248_c0), EC 1.1.1.299, 1.1.1.37
   NAD + L-Malate ⇌ NADH + Oxaloacetate + H+  (cytosol)
   Genes: TBIS_RS13185

2. acetyl-CoA:oxaloacetate C-acetyltransferase (thioester-hydrolysing) (rxn00256_c0), EC 2.3.3.1, 2.3.3.16, 2.3.3.3
   H2O + Acetyl-CoA + Oxaloacetate → CoA + H+ + Citrate  (cytosol)
   Genes: TBIS_RS03320 and TBIS_RS02600

3. citrate hydro-lyase (cis-aconitate-forming) (rxn00974_c0), EC 4.2.1.3, 4.2.1.4
   Citrate ⇌ H2O + cis-Aconitate  (cytosol)
   Genes: TBIS_RS11280

4. isocitrate hydro-lyase (cis-aconitate-forming) (rxn01388_c0), EC 4.2.1.3
   Isocitrate ⇌ H2O + cis-Aconitate  (cytosol)
   Genes: TBIS_RS11280

5. Succinate:CoA ligase (ADP-forming) (rxn00285_c0), EC 6.2.1.5
   ATP + CoA + Succinate ⇌ ADP + Phosphate + Succinyl-CoA  (cytosol)
   Genes: TBIS_RS03280 and TBIS_RS03275

6. (S)-malate hydro-lyase (fumarate-forming) (rxn00799_c0), EC 4.2.1.2
   L-Malate ⇌ H2O + Fumarate  (cytosol)
   Genes: TBIS_RS15300 or TBIS_RS15315

7. Isocitrate:NADP+ oxidoreductase (decarboxylating) (rxn01387_c0), EC 1.1.1.42
   NADP + Isocitrate ⇌ NADPH + H+ + Oxalosuccinate  (cytosol)
   Genes: TBIS_RS03330

8. oxalosuccinate carboxy-lyase (2-oxoglutarate-forming) (rxn00199_c0), EC 1.1.1.42, 4.1.1.-
   H+ + Oxalosuccinate → CO2 + 2-Oxoglutarate  (cytosol)
   Genes: TBIS_RS03330

9. 2-Oxoglutarate:Thiamin diphosphate 2-oxidoreductase(decarboxylating (rxn00441_c0), EC 1.2.4.2
   2-Oxoglutarate + TPP + H+ → CO2 + 3-Carboxy-1-hydroxypropyl-ThPP  (cytosol)
   Genes: TBIS_RS14330

10. 3-Carboxy-1-hydroxypropyl-ThPP:lipoamde (rxn02376_c0), EC 1.2.4.2
   Lipoamide + 3-Carboxy-1-hydroxypropyl-ThPP ⇌ TPP + S-Succinyldihydrolipoamide  (cytosol)
   Genes: TBIS_RS14330

Genes: TBIS_RS03330, TBIS_RS14330, TBIS_RS13185, TBIS_RS03280, TBIS_RS03275, TBIS_RS15300, TBIS_RS15315, TBIS_RS11280, TBIS_RS03320, TBIS_RS02600